Pathway: Biosynthesis of amino acids - Haemophilus influenzae PittGG (nontypeable)
KEGG pathway hiq01230
Organism: Haemophilus influenzae PittGG (nontypeable) (Prokaryotes > Bacteria > other Gammaproteobacteria > Haemophilus)
Derived from the reference map by orthology, which does not show that the pathway is active here.
Only part of this genome's gene assignments is listed here.
Class: Pathway map

This map presents a modular architecture of the biosynthesis pathways of twenty amino acids, which may be viewed as consisting of the core part and its extensions. The core part is the KEGG module for conversion of three-carbon compounds from glyceraldehyde-3P to pyruvate, together with the pathways around serine and glycine. This KEGG module is the most conserved one in the KEGG MODULE database and is found in almost all the completely sequenced genomes. The extensions are the pathways containing the reaction modules RM001, RM033, RM032, and RM002 for biosynthesis of branched-chain amino acids (left) and basic amino acids (bottom), and the pathways for biosynthesis of histidine and aromatic amino acids (top right). It is interesting to note that the so-called essential amino acids that cannot be synthesized in human and other organisms generally appear in these extensions. Furthermore, the bottom extension of basic amino acids appears to be most divergent containing multiple pathways for lysine biosynthesis and multiple gene sets for arginine biosynthesis.

Shikimate pathway, phosphoenolpyruvate + erythrose-4P => chorismate (module M00022, complete in this genome)
Step 1: Phosphoenolpyruvate + D-Erythrose 4-phosphate => 2-Dehydro-3-deoxy-D-arabino-heptonate 7-phosphate. Phosphoenolpyruvate + D-Erythrose 4-phosphate + H2O <=> 2-Dehydro-3-deoxy-D-arabino-heptonate 7-phosphate + Orthophosphate (R01826, EC 2.5.1.54). Catalysed by 3-deoxy-7-phosphoheptulonate synthase: CGSHiGG_00220.
Step 2: 2-Dehydro-3-deoxy-D-arabino-heptonate 7-phosphate => 3-Dehydroquinate. 2-Dehydro-3-deoxy-D-arabino-heptonate 7-phosphate <=> 3-Dehydroquinate + Orthophosphate (R03083, EC 4.2.3.4). Catalysed by 3-dehydroquinate synthase: CGSHiGG_03655.
Step 3: 3-Dehydroquinate => 3-Dehydroshikimate. 3-Dehydroquinate <=> 3-Dehydroshikimate + H2O (R03084, EC 4.2.1.10). Catalysed by 3-dehydroquinate dehydratase II: CGSHiGG_08430.
Step 4: 3-Dehydroshikimate => Shikimate. Shikimate + NADP+ <=> 3-Dehydroshikimate + NADPH + H+ (R02413, EC 1.1.1.25). Catalysed by shikimate dehydrogenase: CGSHiGG_06560.
Step 5: Shikimate => Shikimate 3-phosphate. ATP + Shikimate <=> ADP + Shikimate 3-phosphate (R02412, EC 2.7.1.71). Catalysed by shikimate kinase: CGSHiGG_03650.
Step 6: Shikimate 3-phosphate => 5-O-(1-Carboxyvinyl)-3-phosphoshikimate. Phosphoenolpyruvate + Shikimate 3-phosphate <=> Orthophosphate + 5-O-(1-Carboxyvinyl)-3-phosphoshikimate (R03460, EC 2.5.1.19). Catalysed by 3-phosphoshikimate 1-carboxyvinyltransferase: CGSHiGG_10170.
Step 7: 5-O-(1-Carboxyvinyl)-3-phosphoshikimate => Chorismate. 5-O-(1-Carboxyvinyl)-3-phosphoshikimate <=> Chorismate + Orthophosphate (R01714, EC 4.2.3.5). Catalysed by chorismate synthase: CGSHiGG_03590.

Tryptophan biosynthesis, chorismate => tryptophan (module M00023, complete in this genome)
Step 1: Chorismate => Anthranilate. Chorismate + Ammonia <=> Anthranilate + Pyruvate + H2O (R00985, EC 4.1.3.27). Catalysed by anthranilate synthase component I: sbcB (CGSHiGG_00695); anthranilate synthase component II: CGSHiGG_00700. Alternatively: Chorismate + L-Glutamine <=> Anthranilate + Pyruvate + L-Glutamate (R00986, EC 4.1.3.27). Catalysed by anthranilate synthase component I: sbcB; anthranilate synthase component II: CGSHiGG_00700.
Step 2: Anthranilate => N-(5-Phospho-D-ribosyl)anthranilate. N-(5-Phospho-D-ribosyl)anthranilate + Diphosphate <=> Anthranilate + 5-Phospho-alpha-D-ribose 1-diphosphate (R01073, EC 2.4.2.18). Catalysed by anthranilate phosphoribosyltransferase: trpD (CGSHiGG_00710).
Step 3: N-(5-Phospho-D-ribosyl)anthranilate <=> 1-(2-Carboxyphenylamino)-1-deoxy-D-ribulose 5-phosphate (R03509, EC 5.3.1.24). Catalysed by indole-3-glycerol phosphate synthase / phosphoribosylanthranilate isomerase: CGSHiGG_00715.
Step 4: 1-(2-Carboxyphenylamino)-1-deoxy-D-ribulose 5-phosphate => Indoleglycerol phosphate. 1-(2-Carboxyphenylamino)-1-deoxy-D-ribulose 5-phosphate <=> Indoleglycerol phosphate + CO2 + H2O (R03508, EC 4.1.1.48). Catalysed by indole-3-glycerol phosphate synthase / phosphoribosylanthranilate isomerase: CGSHiGG_00715.
Step 5: Indoleglycerol phosphate => L-Tryptophan. L-Serine + Indoleglycerol phosphate <=> L-Tryptophan + D-Glyceraldehyde 3-phosphate + H2O (R02722, EC 4.2.1.20). Catalysed by tryptophan synthase alpha chain: CGSHiGG_01030; tryptophan synthase beta chain: CGSHiGG_01025.

Glycolysis, core module involving three-carbon compounds (module M00002, complete in this genome)
Step 1: Glycerone phosphate <=> D-Glyceraldehyde 3-phosphate. D-Glyceraldehyde 3-phosphate <=> Glycerone phosphate (R01015, EC 5.3.1.1). Catalysed by triosephosphate isomerase (TIM): CGSHiGG_06675.
Step 2: D-Glyceraldehyde 3-phosphate <=> 3-Phospho-D-glyceroyl phosphate. D-Glyceraldehyde 3-phosphate + Orthophosphate + NAD+ <=> 3-Phospho-D-glyceroyl phosphate + NADH + H+ (R01061, EC 1.2.1.12). Catalysed by glyceraldehyde 3-phosphate dehydrogenase (phosphorylating): CGSHiGG_02465.
Step 3: 3-Phospho-D-glyceroyl phosphate <=> 3-Phospho-D-glycerate. ATP + 3-Phospho-D-glycerate <=> ADP + 3-Phospho-D-glyceroyl phosphate (R01512, EC 2.7.2.3). Catalysed by phosphoglycerate kinase: CGSHiGG_05875.
Step 4: 3-Phospho-D-glycerate <=> 2-Phospho-D-glycerate. 2-Phospho-D-glycerate <=> 3-Phospho-D-glycerate (R01518, EC 5.4.2.11). Catalysed by 2,3-bisphosphoglycerate-dependent phosphoglycerate mutase: CGSHiGG_07280.
Step 5: 2-Phospho-D-glycerate <=> Phosphoenolpyruvate. 2-Phospho-D-glycerate <=> Phosphoenolpyruvate + H2O (R00658, EC 4.2.1.11). Catalysed by enolase 1/2/3: CGSHiGG_08225.
Step 6: Phosphoenolpyruvate => Pyruvate. ATP + Pyruvate <=> ADP + Phosphoenolpyruvate (R00200, EC 2.7.1.40). Catalysed by pyruvate kinase: CGSHiGG_00060.

Pentose phosphate pathway, non-oxidative phase, fructose-6P => ribose-5P (module M00007, complete in this genome)
Step 1: D-Fructose 6-phosphate + D-Glyceraldehyde 3-phosphate <=> D-Erythrose 4-phosphate + D-Xylulose 5-phosphate (R01067, EC 2.2.1.1). Catalysed by transketolase: CGSHiGG_08730.
Step 2: D-Erythrose 4-phosphate + D-Fructose 6-phosphate <=> Sedoheptulose 7-phosphate + D-Glyceraldehyde 3-phosphate. Sedoheptulose 7-phosphate + D-Glyceraldehyde 3-phosphate <=> D-Erythrose 4-phosphate + D-Fructose 6-phosphate (R08575, EC 2.2.1.2). Catalysed by transaldolase: CGSHiGG_09285.
Step 3: Sedoheptulose 7-phosphate + D-Glyceraldehyde 3-phosphate <=> D-Ribose 5-phosphate + D-Xylulose 5-phosphate (R01641, EC 2.2.1.1). Catalysed by transketolase: CGSHiGG_08730.
Step 4: D-Xylulose 5-phosphate <=> D-Ribulose 5-phosphate. D-Ribulose 5-phosphate <=> D-Xylulose 5-phosphate (R01529, EC 5.1.3.1). Catalysed by ribulose-phosphate 3-epimerase: CGSHiGG_06105.
Step 5: D-Ribulose 5-phosphate <=> D-Ribose 5-phosphate. D-Ribose 5-phosphate <=> D-Ribulose 5-phosphate (R01056, EC 5.3.1.6). Catalysed by ribose 5-phosphate isomerase A: CGSHiGG_05560.

Serine biosynthesis, glycerate-3P => serine (module M00020, complete in this genome)
Step 1: 3-Phospho-D-glycerate <=> 3-Phosphonooxypyruvate. 3-Phospho-D-glycerate + NAD+ <=> 3-Phosphonooxypyruvate + NADH + H+ (R01513, EC 1.1.1.95). Catalysed by D-3-phosphoglycerate dehydrogenase / 2-oxoglutarate reductase: CGSHiGG_05565.
Step 2: 3-Phosphonooxypyruvate <=> O-Phospho-L-serine. O-Phospho-L-serine + 2-Oxoglutarate <=> 3-Phosphonooxypyruvate + L-Glutamate (R04173, EC 2.6.1.52). Catalysed by phosphoserine aminotransferase: CGSHiGG_09535.
Step 3: O-Phospho-L-serine => L-Serine. O-Phospho-L-serine + H2O <=> L-Serine + Orthophosphate (R00582, EC 3.1.3.3). Catalysed by phosphoserine phosphatase: serB (CGSHiGG_08785).

Proline biosynthesis, glutamate => proline (module M00015, complete in this genome)
Step 1: L-Glutamate => L-Glutamyl 5-phosphate. ATP + L-Glutamate <=> ADP + L-Glutamyl 5-phosphate (R00239, EC 2.7.2.11). Catalysed by glutamate 5-kinase: CGSHiGG_08060.
Step 2: L-Glutamyl 5-phosphate => L-Glutamate 5-semialdehyde. L-Glutamate 5-semialdehyde + Orthophosphate + NADP+ <=> L-Glutamyl 5-phosphate + NADPH + H+ (R03313, EC 1.2.1.41). Catalysed by glutamate-5-semialdehyde dehydrogenase: CGSHiGG_01815.
Step 3: L-Glutamate 5-semialdehyde => (S)-1-Pyrroline-5-carboxylate. L-Glutamate 5-semialdehyde <=> (S)-1-Pyrroline-5-carboxylate + H2O (R03314). Non-enzymatic.
Step 4: (S)-1-Pyrroline-5-carboxylate => L-Proline. L-Proline + NADP+ <=> (S)-1-Pyrroline-5-carboxylate + NADPH + H+ (R01251, EC 1.5.1.2). Catalysed by pyrroline-5-carboxylate reductase: CGSHiGG_04350.

Arginine biosynthesis, ornithine => arginine (module M00844, complete in this genome)
Step 1: Carbamoyl phosphate + L-Ornithine => L-Citrulline. Carbamoyl phosphate + L-Ornithine <=> Orthophosphate + L-Citrulline (R01398, EC 2.1.3.3). Catalysed by ornithine carbamoyltransferase: CGSHiGG_06290.
Step 2: L-Citrulline + L-Aspartate => N-(L-Arginino)succinate. ATP + L-Citrulline + L-Aspartate <=> AMP + Diphosphate + N-(L-Arginino)succinate (R01954, EC 6.3.4.5). Catalysed by argininosuccinate synthase: CGSHiGG_02370.
Step 3: N-(L-Arginino)succinate => L-Arginine + Fumarate. N-(L-Arginino)succinate <=> Fumarate + L-Arginine (R01086, EC 4.3.2.1). Catalysed by argininosuccinate lyase: CGSHiGG_07550.

Cysteine biosynthesis, serine => cysteine (module M00021, complete in this genome)
Step 1: L-Serine => O-Acetyl-L-serine. L-Serine + Acetyl-CoA <=> O-Acetyl-L-serine + CoA (R00586, EC 2.3.1.30). Catalysed by serine O-acetyltransferase: cysE (CGSHiGG_06970).
Step 2: O-Acetyl-L-serine + Hydrogen sulfide => L-Cysteine. O-Acetyl-L-serine + Hydrogen sulfide <=> L-Cysteine + Acetate (R00897, EC 2.5.1.47). Catalysed by cysteine synthase: CGSHiGG_09165.

Valine/isoleucine biosynthesis, pyruvate => valine / 2-oxobutanoate => isoleucine (module M00019, partly present)
Step 1: Pyruvate => (S)-2-Acetolactate. (S)-2-Acetolactate + CO2 <=> 2 Pyruvate (R00226, EC 2.2.1.6). Catalysed by acetolactate synthase I/III small subunit: ilvH (CGSHiGG_10210).
Step 2: (S)-2-Acetolactate <=> 3-Hydroxy-3-methyl-2-oxobutanoic acid (R05071, EC 1.1.1.86). Catalysed by ketol-acid reductoisomerase: CGSHiGG_06705.
Step 3: 3-Hydroxy-3-methyl-2-oxobutanoic acid => (R)-2,3-Dihydroxy-3-methylbutanoate. (R)-2,3-Dihydroxy-3-methylbutanoate + NADP+ <=> 3-Hydroxy-3-methyl-2-oxobutanoic acid + NADPH + H+ (R04440, EC 1.1.1.86). Catalysed by ketol-acid reductoisomerase: CGSHiGG_06705.
  Alternative to steps 2-3: (S)-2-Acetolactate => (R)-2,3-Dihydroxy-3-methylbutanoate. (R)-2,3-Dihydroxy-3-methylbutanoate + NADP+ <=> (S)-2-Acetolactate + NADPH + H+ (R04439, EC 1.1.1.86). Catalysed by ketol-acid reductoisomerase: CGSHiGG_06705.
Step 4: (R)-2,3-Dihydroxy-3-methylbutanoate => 3-Methyl-2-oxobutanoic acid. (R)-2,3-Dihydroxy-3-methylbutanoate <=> 3-Methyl-2-oxobutanoic acid + H2O (R04441, EC 4.2.1.9). Catalysed by dihydroxy-acid dehydratase: CGSHiGG_07165.
Step 5: 3-Methyl-2-oxobutanoic acid <=> L-Valine. L-Valine + 2-Oxoglutarate <=> 3-Methyl-2-oxobutanoic acid + L-Glutamate (R01214, EC 2.6.1.42). Catalysed by branched-chain amino acid aminotransferase: CGSHiGG_09675.
Step 6: New starting compound: 2-Oxobutanoate => (S)-2-Aceto-2-hydroxybutanoate. Pyruvate + 2-Oxobutanoate <=> (S)-2-Aceto-2-hydroxybutanoate + CO2 (R08648, EC 2.2.1.6). Catalysed by acetolactate synthase I/III small subunit: ilvH.
Step 7: (S)-2-Aceto-2-hydroxybutanoate <=> (R)-3-Hydroxy-3-methyl-2-oxopentanoate (R05069, EC 1.1.1.86). Catalysed by ketol-acid reductoisomerase: CGSHiGG_06705.
Step 8: (R)-3-Hydroxy-3-methyl-2-oxopentanoate => (R)-2,3-Dihydroxy-3-methylpentanoate. (R)-2,3-Dihydroxy-3-methylpentanoate + NADP+ <=> (R)-3-Hydroxy-3-methyl-2-oxopentanoate + NADPH + H+ (R05068, EC 1.1.1.86). Catalysed by ketol-acid reductoisomerase: CGSHiGG_06705.
Step 9: (R)-2,3-Dihydroxy-3-methylpentanoate => (S)-3-Methyl-2-oxopentanoic acid. (R)-2,3-Dihydroxy-3-methylpentanoate <=> (S)-3-Methyl-2-oxopentanoic acid + H2O (R05070, EC 4.2.1.9). Catalysed by dihydroxy-acid dehydratase: CGSHiGG_07165.
Step 10: (S)-3-Methyl-2-oxopentanoic acid <=> L-Isoleucine. L-Isoleucine + 2-Oxoglutarate <=> (S)-3-Methyl-2-oxopentanoic acid + L-Glutamate (R02199, EC 2.6.1.42). Catalysed by branched-chain amino acid aminotransferase: CGSHiGG_09675.

Lysine biosynthesis, succinyl-DAP pathway, aspartate => lysine (module M00016, partly present)
Step 1: L-Aspartate => 4-Phospho-L-aspartate. Reaction R00480.
Step 2: 4-Phospho-L-aspartate => L-Aspartate 4-semialdehyde. L-Aspartate 4-semialdehyde + Orthophosphate + NADP+ <=> 4-Phospho-L-aspartate + NADPH + H+ (R02291, EC 1.2.1.11). Catalysed by aspartate-semialdehyde dehydrogenase: CGSHiGG_06505.
Step 3: L-Aspartate 4-semialdehyde => (2S,4S)-4-Hydroxy-2,3,4,5-tetrahydrodipicolinate. L-Aspartate 4-semialdehyde + Pyruvate <=> (2S,4S)-4-Hydroxy-2,3,4,5-tetrahydrodipicolinate + H2O (R10147, EC 4.3.3.7). Catalysed by 4-hydroxy-tetrahydrodipicolinate synthase: CGSHiGG_03970.
Step 4: (2S,4S)-4-Hydroxy-2,3,4,5-tetrahydrodipicolinate => 2,3,4,5-Tetrahydrodipicolinate. 2,3,4,5-Tetrahydrodipicolinate + NAD+ + H2O <=> (2S,4S)-4-Hydroxy-2,3,4,5-tetrahydrodipicolinate + NADH + H+ (R04198, EC 1.17.1.8). Catalysed by 4-hydroxy-tetrahydrodipicolinate reductase: CGSHiGG_01420. Alternatively: 2,3,4,5-Tetrahydrodipicolinate + NADP+ + H2O <=> (2S,4S)-4-Hydroxy-2,3,4,5-tetrahydrodipicolinate + NADPH + H+ (R04199, EC 1.17.1.8). Catalysed by 4-hydroxy-tetrahydrodipicolinate reductase: CGSHiGG_01420.
Step 5: 2,3,4,5-Tetrahydrodipicolinate => N-Succinyl-2-L-amino-6-oxoheptanedioate. Reaction R04365.
Step 6: N-Succinyl-2-L-amino-6-oxoheptanedioate => N-Succinyl-LL-2,6-diaminoheptanedioate. Reaction R04475.
Step 7: N-Succinyl-LL-2,6-diaminoheptanedioate => LL-2,6-Diaminoheptanedioate. N-Succinyl-LL-2,6-diaminoheptanedioate + H2O <=> Succinate + LL-2,6-Diaminoheptanedioate (R02734, EC 3.5.1.18). Catalysed by succinyl-diaminopimelate desuccinylase: CGSHiGG_03055.
Step 8: LL-2,6-Diaminoheptanedioate <=> meso-2,6-Diaminoheptanedioate (R02735, EC 5.1.1.7). Catalysed by diaminopimelate epimerase: CGSHiGG_07245.
Step 9: meso-2,6-Diaminoheptanedioate => L-Lysine. meso-2,6-Diaminoheptanedioate <=> L-Lysine + CO2 (R00451, EC 4.1.1.20). Catalysed by diaminopimelate decarboxylase: CGSHiGG_07090.

Histidine biosynthesis, PRPP => histidine (module M00026, partly present)
Step 1: 5-Phospho-alpha-D-ribose 1-diphosphate => 1-(5-Phospho-D-ribosyl)-ATP. 1-(5-Phospho-D-ribosyl)-ATP + Diphosphate <=> ATP + 5-Phospho-alpha-D-ribose 1-diphosphate (R01071, EC 2.4.2.17). Catalysed by ATP phosphoribosyltransferase: hisG (CGSHiGG_05585).
Step 2: 1-(5-Phospho-D-ribosyl)-ATP => Phosphoribosyl-AMP. Reaction R04035.
Step 3: Phosphoribosyl-AMP => 5-(5-Phospho-D-ribosylaminoformimino)-1-(5-phosphoribosyl)-imidazole-4-carboxamide. Reaction R04037.
Step 4: 5-(5-Phospho-D-ribosylaminoformimino)-1-(5-phosphoribosyl)-imidazole-4-carboxamide <=> N-(5'-Phospho-D-1'-ribulosylformimino)-5-amino-1-(5''-phospho-D-ribosyl)-4-imidazolecarboxamide (R04640, EC 5.3.1.16). Catalysed by phosphoribosylformimino-5-aminoimidazole carboxamide ribotide isomerase: CGSHiGG_05610.
Step 5: N-(5'-Phospho-D-1'-ribulosylformimino)-5-amino-1-(5''-phospho-D-ribosyl)-4-imidazolecarboxamide => D-erythro-1-(Imidazol-4-yl)glycerol 3-phosphate. N-(5'-Phospho-D-1'-ribulosylformimino)-5-amino-1-(5''-phospho-D-ribosyl)-4-imidazolecarboxamide + L-Glutamine <=> D-erythro-1-(Imidazol-4-yl)glycerol 3-phosphate + 1-(5'-Phosphoribosyl)-5-amino-4-imidazolecarboxamide + L-Glutamate (R04558, EC 4.3.2.10). Catalysed by imidazole glycerol-phosphate synthase subunit HisH: CGSHiGG_05605.
Step 6: D-erythro-1-(Imidazol-4-yl)glycerol 3-phosphate => 3-(Imidazol-4-yl)-2-oxopropyl phosphate. D-erythro-1-(Imidazol-4-yl)glycerol 3-phosphate <=> 3-(Imidazol-4-yl)-2-oxopropyl phosphate + H2O (R03457, EC 4.2.1.19). Catalysed by imidazoleglycerol-phosphate dehydratase / histidinol-phosphatase: CGSHiGG_05600.
Step 7: 3-(Imidazol-4-yl)-2-oxopropyl phosphate => L-Histidinol phosphate. L-Histidinol phosphate + 2-Oxoglutarate <=> 3-(Imidazol-4-yl)-2-oxopropyl phosphate + L-Glutamate (R03243, EC 2.6.1.9). Catalysed by histidinol-phosphate aminotransferase: CGSHiGG_05595.
Step 8: L-Histidinol phosphate => L-Histidinol. L-Histidinol phosphate + H2O <=> L-Histidinol + Orthophosphate (R03013, EC 3.1.3.15). Catalysed by imidazoleglycerol-phosphate dehydratase / histidinol-phosphatase: CGSHiGG_05600.
Step 9: L-Histidinol => L-Histidinal. L-Histidinol + NAD+ <=> L-Histidinal + NADH + H+ (R03012, EC 1.1.1.23). Catalysed by histidinol dehydrogenase: hisD (CGSHiGG_05590).
Step 10: L-Histidinal => L-Histidine. L-Histidinal + H2O + NAD+ <=> L-Histidine + NADH + H+ (R01163, EC 1.1.1.23). Catalysed by histidinol dehydrogenase: hisD.

Methionine biosynthesis, aspartate => homoserine => methionine (module M00017, partly present)
Step 1: L-Aspartate => 4-Phospho-L-aspartate. Reaction R00480.
Step 2: 4-Phospho-L-aspartate => L-Aspartate 4-semialdehyde. Reaction R02291 (CGSHiGG_06505), as in step 2 of module M00016.
Step 3: L-Aspartate 4-semialdehyde => L-Homoserine. Reaction R01773 or R01775.
Step 4: L-Homoserine => O-Succinyl-L-homoserine. Succinyl-CoA + L-Homoserine <=> CoA + O-Succinyl-L-homoserine (R01777, EC 2.3.1.46). Catalysed by homoserine O-acetyltransferase/O-succinyltransferase: CGSHiGG_01685.
Step 5: O-Succinyl-L-homoserine => L-Cystathionine. Reaction R03260.
Step 6: From the product of step 3: L-Homoserine => O-Phospho-L-homoserine. ATP + L-Homoserine <=> ADP + O-Phospho-L-homoserine (R01771, EC 2.7.1.39). Catalysed by homoserine kinase: CGSHiGG_02990.
Step 7: O-Phospho-L-homoserine => L-Cystathionine. Reaction R13363.
Step 8: L-Cystathionine => L-Homocysteine. L-Cystathionine + H2O <=> L-Homocysteine + Ammonia + Pyruvate (R01286, EC 4.4.1.13). Catalysed by cysteine-S-conjugate beta-lyase: CGSHiGG_03195; cysteine-S-conjugate beta-lyase: CGSHiGG_09195.
Step 9: L-Homocysteine => L-Methionine. 5-Methyltetrahydropteroyltri-L-glutamate + L-Homocysteine <=> Tetrahydropteroyltri-L-glutamate + L-Methionine (R04405, EC 2.1.1.14). Catalysed by 5-methyltetrahydropteroyltriglutamate--homocysteine methyltransferase: CGSHiGG_02260.

Phenylalanine biosynthesis, chorismate => phenylpyruvate => phenylalanine (module M00024, partly present)
Step 1: Chorismate <=> Prephenate (R01715, EC 5.4.99.5). Catalysed by chorismate mutase / prephenate dehydratase: CGSHiGG_09385; chorismate mutase / prephenate dehydrogenase: tyrA (CGSHiGG_01505).
Step 2: Prephenate => Phenylpyruvate. Prephenate <=> Phenylpyruvate + H2O + CO2 (R01373, EC 4.2.1.51). Catalysed by chorismate mutase / prephenate dehydratase: CGSHiGG_09385.
Step 3: Phenylpyruvate => L-Phenylalanine. L-Phenylalanine + 2-Oxoglutarate <=> Phenylpyruvate + L-Glutamate (R00694, EC 2.6.1.1, 2.6.1.9). Catalysed by aspartate aminotransferase: CGSHiGG_10005; histidinol-phosphate aminotransferase: CGSHiGG_05595.

Tyrosine biosynthesis, chorismate => HPP => tyrosine (module M00025, partly present)
Step 1: Chorismate => Prephenate. Reaction R01715 (CGSHiGG_09385, tyrA), as in step 1 of module M00024.
Step 2: Prephenate => 3-(4-Hydroxyphenyl)pyruvate. Prephenate + NAD+ <=> 3-(4-Hydroxyphenyl)pyruvate + CO2 + NADH + H+ (R01728, EC 1.3.1.12). Catalysed by chorismate mutase / prephenate dehydrogenase: tyrA.
Step 3: 3-(4-Hydroxyphenyl)pyruvate => L-Tyrosine. L-Tyrosine + 2-Oxoglutarate <=> 3-(4-Hydroxyphenyl)pyruvate + L-Glutamate (R00734, EC 2.6.1.1, 2.6.1.9). Catalysed by aspartate aminotransferase: CGSHiGG_10005; histidinol-phosphate aminotransferase: CGSHiGG_05595.

Cysteine biosynthesis, methionine => cysteine (module M00609, partly present)
Step 1: L-Methionine => S-Adenosyl-L-methionine. Orthophosphate + Diphosphate + S-Adenosyl-L-methionine <=> ATP + L-Methionine + H2O (R00177, EC 2.5.1.6). Catalysed by S-adenosylmethionine synthetase: CGSHiGG_09560.
Step 2: S-Adenosyl-L-methionine => S-Adenosyl-L-homocysteine. Reaction R10404.
Step 3: S-Adenosyl-L-homocysteine => S-Ribosyl-L-homocysteine. S-Adenosyl-L-homocysteine + H2O <=> S-Ribosyl-L-homocysteine + Adenine (R00194, EC 3.2.2.9). Catalysed by adenosylhomocysteine nucleosidase: CGSHiGG_09810.
Step 4: S-Ribosyl-L-homocysteine => L-Homocysteine. S-Ribosyl-L-homocysteine <=> (S)-4,5-Dihydroxypentane-2,3-dione + L-Homocysteine (R01291, EC 4.4.1.21). Catalysed by S-ribosylhomocysteine lyase: CGSHiGG_05710.
Step 5: L-Homocysteine => L-Cystathionine. Reaction R10305.
Step 6: L-Cystathionine => L-Cysteine. Reaction R01001.

Formaldehyde assimilation, ribulose monophosphate pathway (module M00345, partly present)
Step 1: D-Ribulose 5-phosphate + Formaldehyde <=> D-arabino-Hex-3-ulose 6-phosphate. Reaction R05338.
Step 2: D-arabino-Hex-3-ulose 6-phosphate <=> D-Fructose 6-phosphate. Reaction R05339.
Step 3: D-Fructose 6-phosphate <=> D-Fructose 1,6-bisphosphate. ATP + D-Fructose 6-phosphate <=> ADP + D-Fructose 1,6-bisphosphate (R00756, EC 2.7.1.11). Catalysed by 6-phosphofructokinase 1: CGSHiGG_08485.
Step 4: D-Fructose 1,6-bisphosphate <=> D-Glyceraldehyde 3-phosphate. D-Fructose 1,6-bisphosphate <=> Glycerone phosphate + D-Glyceraldehyde 3-phosphate (R01068, EC 4.1.2.13). Catalysed by fructose-bisphosphate aldolase, class II: CGSHiGG_05870.

Further reactions
  O-Phospho-L-homoserine => L-Threonine. O-Phospho-L-homoserine + H2O <=> L-Threonine + Orthophosphate (R01466, EC 4.2.3.1). Catalysed by threonine synthase: CGSHiGG_02985.
  (R)-2-Methylmalate => 2-Methylmaleate. (R)-2-Methylmalate <=> 2-Methylmaleate + H2O (R03896, EC 4.2.1.35). Catalysed by 3-isopropylmalate/(R)-2-methylmalate dehydratase large subunit: CGSHiGG_08525; 3-isopropylmalate/(R)-2-methylmalate dehydratase small subunit: CGSHiGG_08530.
  2-Methylmaleate => D-erythro-3-Methylmalate. 2-Methylmaleate + H2O <=> D-erythro-3-Methylmalate (R03898, EC 4.2.1.35). Catalysed by 3-isopropylmalate/(R)-2-methylmalate dehydratase large subunit: CGSHiGG_08525; 3-isopropylmalate/(R)-2-methylmalate dehydratase small subunit: CGSHiGG_08530.
  L-Arogenate => L-Phenylalanine. L-Arogenate <=> L-Phenylalanine + H2O + CO2 (R00691, EC 4.2.1.51). Catalysed by chorismate mutase / prephenate dehydratase: CGSHiGG_09385.
  D-Ribose 5-phosphate => 5-Phospho-alpha-D-ribose 1-diphosphate. ATP + D-Ribose 5-phosphate <=> AMP + 5-Phospho-alpha-D-ribose 1-diphosphate (R01049, EC 2.7.6.1). Catalysed by ribose-phosphate pyrophosphokinase: CGSHiGG_10075.
  L-Aspartate 4-semialdehyde => L-2,4-Diaminobutanoate. L-Glutamate + L-Aspartate 4-semialdehyde <=> 2-Oxoglutarate + L-2,4-Diaminobutanoate (R06977, EC 2.6.1.76). Catalysed by diaminobutyrate-2-oxoglutarate transaminase: CGSHiGG_08315.
  alpha-Isopropylmalate => (2R,3S)-3-Isopropylmalate. (2R,3S)-3-Isopropylmalate <=> alpha-Isopropylmalate (R10170, EC 4.2.1.33). Catalysed by 3-isopropylmalate/(R)-2-methylmalate dehydratase large subunit: CGSHiGG_08525; 3-isopropylmalate/(R)-2-methylmalate dehydratase small subunit: CGSHiGG_08530.
  L-Aspartate <=> Oxaloacetate. L-Aspartate + 2-Oxoglutarate <=> Oxaloacetate + L-Glutamate (R00355, EC 2.6.1.1). Catalysed by aspartate aminotransferase: CGSHiGG_10005.
  L-Aspartate => L-Asparagine. ATP + L-Aspartate + Ammonia <=> AMP + Diphosphate + L-Asparagine (R00483, EC 6.3.1.1). Catalysed by aspartate--ammonia ligase: CGSHiGG_06095.
  L-Glutamate => L-Glutamine. ATP + L-Glutamate + Ammonia <=> ADP + Orthophosphate + L-Glutamine (R00253, EC 6.3.1.2). Catalysed by glutamine synthetase: CGSHiGG_07850.
  Glycine <=> L-Serine. 5,10-Methylenetetrahydrofolate + Glycine + H2O <=> Tetrahydrofolate + L-Serine (R00945, EC 2.1.2.1). Catalysed by glycine hydroxymethyltransferase: CGSHiGG_07995.
  2-Oxoglutarate <=> L-Glutamate. L-Alanine + 2-Oxoglutarate <=> Pyruvate + L-Glutamate (R00258, EC 2.6.1.2). Catalysed by alanine-synthesizing transaminase: CGSHiGG_04225.
  (S)-1-Pyrroline-5-carboxylate => L-Proline. L-Proline + NAD+ <=> (S)-1-Pyrroline-5-carboxylate + NADH + H+ (R01248, EC 1.5.1.2). Catalysed by pyrroline-5-carboxylate reductase: CGSHiGG_04350.
  O-Phospho-L-serine => L-Cysteine. O-Phospho-L-serine + Hydrogen sulfide <=> L-Cysteine + Orthophosphate (R07274, EC 2.5.1.47). Catalysed by cysteine synthase: CGSHiGG_09165.
  L-Histidinol => L-Histidine. L-Histidinol + 2 NAD+ + H2O <=> L-Histidine + 2 NADH + 2 H+ (R01158, EC 1.1.1.23). Catalysed by histidinol dehydrogenase: hisD.
  L-Leucine <=> 4-Methyl-2-oxopentanoate. L-Leucine + 2-Oxoglutarate <=> 4-Methyl-2-oxopentanoate + L-Glutamate (R01090, EC 2.6.1.42). Catalysed by branched-chain amino acid aminotransferase: CGSHiGG_09675.

Modules complete in this genome
  Serine biosynthesis, glycerate-3P => serine (M00020)
  Cysteine biosynthesis, serine => cysteine (M00021)
  Shikimate pathway, phosphoenolpyruvate + erythrose-4P => chorismate (M00022)
  Tryptophan biosynthesis, chorismate => tryptophan (M00023)
  Glycolysis, core module involving three-carbon compounds (M00002)
  PRPP biosynthesis, ribose-5P => PRPP (M00005)
  Pentose phosphate pathway, non-oxidative phase, fructose-6P => ribose-5P (M00007)
  Proline biosynthesis, glutamate => proline (M00015)
  Arginine biosynthesis, ornithine => arginine (M00844)
